One subsystem of ecoli_WT_Glc (lasillje/MSC-Thermo), a genome-scale metabolic model of an organism or community that the file does not name: 12 reactions.
The model file names no subsystems; reactions are grouped by the subsystem or pathway that their identifiers have in BiGG, VMH, KEGG or MetaCyc, so a group may be only a fragment of its pathway.

reaction | equation | compartment | EC | gene rule | PMID
Aspartate kinase | asp-L + ATP C10H12N5O13P3 <=> 4-Phospho-L-aspartate + ADP C10H12N5O10P2 + 0.614429 H+ | cytosol | 2.7.2.4 | - | -
Aspartate-semialdehyde dehydrogenase | L-Aspartate 4-semialdehyde + NADP+ + Phosphate <=> 4-Phospho-L-aspartate + NADPH + 1.46128 H+ | cytosol | 1.2.1.11 | - | -
Homoserine dehydrogenase (NADPH) | hom-L + NADP+ <=> L-Aspartate 4-semialdehyde + NADPH + 1.04488 H+ | cytosol | 1.1.1.3 | - | -
Dihydrodipicolinate synthase | L-Aspartate 4-semialdehyde + Pyruvate => 2,3-Dihydrodipicolinate + 2 H2O + 0.846847 H+ | cytosol | - | - | -
Dihydrodipicolinate reductase (NADPH) | 2,3-Dihydrodipicolinate + NADPH + H+ => NADP+ + 2,3,4,5-Tetrahydrodipicolinate | cytosol | 1.3.1.26 | - | -
Tetrahydrodipicolinate succinylase | H2O + Succinyl-CoA + 2,3,4,5-Tetrahydrodipicolinate => CoA + N-Succinyl-2-L-amino-6-oxoheptanedioate | cytosol | 2.3.1.117 | - | -
Succinyldiaminopimelate transaminase | glu-L + N-Succinyl-2-L-amino-6-oxoheptanedioate => 2-Oxoglutarate + N-Succinyl-LL-2,6-diaminoheptanedioate + 0.169021 H+ | cytosol | 2.6.1.17 | - | -
Succinyl-diaminopimelate desuccinylase | H2O + N-Succinyl-LL-2,6-diaminoheptanedioate + 0.169021 H+ => 26dap-LL + Succinate | cytosol | 3.5.1.18 | - | -
Diaminopimelate epimerase | 26dap-LL => Meso-2,6-Diaminoheptanedioate | cytosol | 5.1.1.7 | - | -
Diaminopimelate decarboxylase | Meso-2,6-Diaminoheptanedioate + H2O => co2tot + lys-L | cytosol | 4.1.1.20 | - | -
Homoserine kinase | ATP C10H12N5O13P3 + hom-L <=> ADP C10H12N5O10P2 + O-Phospho-L-homoserine + 1.08364 H+ | cytosol | 2.7.1.39 | - | -
Threonine synthase | H2O + O-Phospho-L-homoserine + 0.0444126 H+ <=> Phosphate + thr-L | cytosol | 4.2.3.1 | - | -

Subsystem: Threonine and Lysine Metabolism